Xenobiotic tolerance in an organism or community that the file does not name
Subsystem of SRR9275519.asm1 (Gibbons-Lab/2021_microbiome_course_data), a genome-scale metabolic model of an organism or community that the file does not name. It holds 10 reactions and 1 gene.
The model file names no subsystems; reactions are grouped by the subsystem or pathway that their identifiers have in BiGG, VMH, KEGG or MetaCyc, so a group may be only a fragment of its pathway.

1. TNT nitroreductase 4 Hydroxylamino 2 6 dinitrotoluene (TNTR1)
   H+ + 2 NADPH + 2 4 6 Trinitrotoluene -> 4 Hydroxylamino 2 6 dinitrotoluene + H2O + 2 NADP+  (cytosol)
   Genes: k141_7_1

2. 2 4 6 dinitrotoluene meisenheimer dihydrideTNT derived hydroxylamines condensation (TNTHAC1)
   4 Hydroxylamino 2 6 dinitrotoluene + 2 4 6 trinitrotoluene Meisenheimer dihydride complex -> N N bis 3 5 dinitrotolyl amine + H2O + Nitrite  (cytosol)
   Genes: none (spontaneous)

3. N N bis 3 5 dinitrotolyl  amine extrusion pump (DNTAep)
   N N bis 3 5 dinitrotolyl amine [cytosol] + H+ [periplasm] -> N N bis 3 5 dinitrotolyl amine [extracellular space] + H+ [cytosol]

4. TNT nitroreductase 4 Hydroxylamino 2 6 dinitrotoluene (TNTR1x)
   H+ + 2 NADH + 2 4 6 Trinitrotoluene -> 4 Hydroxylamino 2 6 dinitrotoluene + H2O + 2 NAD+  (cytosol)
   Genes: k141_7_1

5. TNT nitroreductase 2 Hydroxylamino 4 6 dinitrotoluene (TNTR2)
   H+ + 2 NADPH + 2 4 6 Trinitrotoluene -> 2 Hydroxylamino 4 6 dinitrotoluene + H2O + 2 NADP+  (cytosol)
   Genes: k141_7_1

6. 2 4 6 dinitrotoluene meisenheimer dihydrideTNT derived hydroxylamines condensation (TNTHAC2)
   2 Hydroxylamino 4 6 dinitrotoluene + 2 4 6 trinitrotoluene Meisenheimer dihydride complex -> N 2 methyl 3 5 dinitrophenyl 4 methyl 3 5 dinitroaniline + H2O + Nitrite  (cytosol)
   Genes: none (spontaneous)

7. N  2 methyl 3 5 dinitrophenyl  4 methyl 3 5 dinitroaniline extrusion pump (MDNTHAep)
   N 2 methyl 3 5 dinitrophenyl 4 methyl 3 5 dinitroaniline [cytosol] + H+ [periplasm] -> N 2 methyl 3 5 dinitrophenyl 4 methyl 3 5 dinitroaniline [extracellular space] + H+ [cytosol]

8. TNT nitroreductase 2 Hydroxylamino 4 6 dinitrotoluene (TNTR2x)
   H+ + 2 NADH + 2 4 6 Trinitrotoluene -> 2 Hydroxylamino 4 6 dinitrotoluene + H2O + 2 NAD+  (cytosol)
   Genes: k141_7_1

9. TNT nitroreductase Meisenheimer monohydride complex forming (TNTR3)
   H+ + NADPH + 2 2 4 6 Trinitrotoluene -> NADP+ + 2 2 4 6 Trinitrotoluene Meisenheimer monohydride complex  (cytosol)
   Genes: k141_7_1

10. TNT nitroreductase Meisenheimer dihydride complex forming (TNTR4)
   H+ + NADPH + 2 2 4 6 Trinitrotoluene Meisenheimer monohydride complex -> NADP+ + 2 2 4 6 trinitrotoluene Meisenheimer dihydride complex  (cytosol)
   Genes: k141_7_1